One subsystem of EMBL GEMs Alistipes senegalensis JC50, a genome-scale metabolic model of Alistipes senegalensis JC50: 10 reactions and 7 genes.
The model file names no subsystems; reactions are grouped by the subsystem or pathway that their identifiers have in BiGG, VMH, KEGG or MetaCyc, so a group may be only a fragment of its pathway.

reaction | equation | compartment | EC | gene rule | PMID
Adenosylhomocysteinase | S-Adenosyl-L-homocysteine + H2O <=> Adenosine + L-Homocysteine | cytosol | 3.3.1.1 | WP_019149710.1 | -
Methionine synthase | 5-Methyltetrahydrofolate + L-Homocysteine => H+ + L-Methionine + 5,6,7,8-Tetrahydrofolate | cytosol | 2.1.1.13 | WP_019151278.1 | -
Methionine adenosyltransferase | ATP + H2O + L-Methionine => S-Adenosyl-L-methionine + Phosphate + Diphosphate | cytosol | 2.5.1.6 | metK [WP_026076640_1] | -
METS | 5-Methyltetrahydrofolate + L-Homocysteine => L-Methionine + 5,6,7,8-Tetrahydrofolate | cytosol | 2.1.1.13 | WP_019151278.1 | -
Homoserine O trans acetylase | Acetyl-CoA + L-Homoserine <=> CoA + O Acetyl L homoserine | cytosol | 2.3.1.31 | WP_019150173.1 or WP_019151318.1 | -
O acetylhomoserine  thiol  lyase | Hydrogen sulfide + O Acetyl L homoserine => Acetate + H+ + L-Homocysteine | cytosol | 2.5.1.49 | WP_019150174.1 or WP_019151318.1 | -
Homoserine O-succinyltransferase | L-Homoserine + Succinyl-CoA => CoA + O-Succinyl-L-homoserine | cytosol | 2.3.1.46 | - | -
O-succinylhomoserine lyase (L-cysteine) | L-Cysteine + O-Succinyl-L-homoserine => L-Cystathionine + H+ + Succinate | cytosol | 2.5.1.48 | WP_019151318.1 | -
Cystathionine b-lyase | L-Cystathionine + H2O => L-Homocysteine + Ammonium + Pyruvate | cytosol | 4.4.1.8 | WP_019150174.1 or WP_026076455.1 | -
O-succinylhomoserine lyase (H2S) | Hydrogen sulfide + O-Succinyl-L-homoserine => H+ + L-Homocysteine + Succinate | cytosol | 2.5.1.48 | WP_019151318.1 | -

Subsystem: Methionine Metabolism